Steroid metabolism in Escherichia coli 101 1
Subsystem of AGORA2 Escherichia coli 101 1, a genome-scale metabolic model of Escherichia coli 101 1, version 2.01. It holds 3 reactions and 5 genes.

- 25(S)-trihydroxycoprostanoyl-CoA + NAD+ <=> 3a,7a-Dihydroxy-5b-24-oxocholestanoyl-CoA + H+ + NADH in the cytosol. 3alpha,7alpha,24-trihydroxy-5beta-cholestanoyl-CoA oxidoreductase (NAD), encoded by EC1011_RS16165 or EC1011_RS04100.
- 11-deoxycorticosterone <=> 20-Hydroxy-3-oxopregn-4-en-21-al in the cytosol. 11-Deoxycorticosterone ketol-isomerase, encoded by WP_000700894.1 or EC1011_RS21725.
- 20-hydroxycholesterol + H+ + NADPH + O2 => 17Alpha,20Alpha-Dihydroxycholesterol + H2O + NADP+ in the cytosol. 20Alpha-Hydroxycholesterol, Hydrogen-Donor:Oxygen Oxidoreductase (17-Alpha-Hydroxylating) (EC 1.14.99.9), encoded by WP_000105636.1. KEGG R04853.